Lactobacillus johnsonii strain UMNLJ22 (Tjmoutinho/Lactobacillus): Terpenoid backbone biosynthesis
Organism: Lactobacillus johnsonii
9 reactions and 9 genes.
The model file names no subsystems; reactions are grouped by the subsystem or pathway that their identifiers have in BiGG, VMH, KEGG or MetaCyc, so a group may be only a fragment of its pathway.

1. ATP:(R)-mevalonate 5-phosphotransferase (rxn01607_c), EC 2.7.1.36
   ATP + Mevalonic acid ⇌ ADP + H+ + 5-phosphomevalonate  (cytosol)
   Genes: 33959_._306_._peg_._1408 or 33959_._306_._peg_._433

2. ATP:(R)-5-phosphomevalonate phosphotransferase (rxn02322_c), EC 2.7.4.2
   ATP + H+ + 5-phosphomevalonate ⇌ ADP + 5-diphosphomevalonate  (cytosol)
   Genes: 33959_._306_._peg_._1406

3. ATP:(R)-5-diphosphomevalonate carboxy-lyase (adding ATP; isopentenyl-diphosphate-forming) (rxn00829_c), EC 4.1.1.33
   ATP + 5-diphosphomevalonate → ADP + Phosphate + CO2 + Isopentenyldiphosphate  (cytosol)
   Genes: 33959_._306_._peg_._1407

4. trans,trans-Farnesyl-diphosphate:isopentenyl-diphosphate farnesyltranstransferase (rxn01486_c), EC 2.5.1.29
   Isopentenyldiphosphate + Farnesyldiphosphate → PPi + H+ + Geranylgeranyl diphosphate  (cytosol)
   Genes: 33959_._306_._peg_._868

5. Isopentenyl-diphosphate delta3-delta2-isomerase (rxn00830_c), EC 5.3.3.2
   Isopentenyldiphosphate ⇌ DMAPP  (cytosol)
   Genes: 33959_._306_._peg_._1405

6. Dimethylallyl-diphosphate:isopentenyl-diphosphate (rxn01213_c), EC 2.5.1.1
   Isopentenyldiphosphate + DMAPP → PPi + H+ + Geranyldiphosphate  (cytosol)
   Genes: 33959_._306_._peg_._1181

7. Geranyl-diphosphate:isopentenyl-diphosphate geranyltrans-transferase (rxn01466_c), EC 2.5.1.10
   Isopentenyldiphosphate + Geranyldiphosphate → PPi + H+ + Farnesyldiphosphate  (cytosol)
   Genes: 33959_._306_._peg_._1181 or 33959_._306_._peg_._1181

8. Undecaprenyl diphosphate synthase (rxn09345_c), EC 2.5.1.31
   8 Isopentenyldiphosphate + Farnesyldiphosphate ⇌ 8 PPi + 8 H+ + Bactoprenyl diphosphate  (cytosol)
   Genes: 33959_._306_._peg_._1235

9. (R)-Mevalonate:NAD+ oxidoreductase (CoA-acetylating) (rxn01500_c), EC 1.1.1.88
   2 NAD + CoA + Mevalonic acid ⇌ 2 NADH + 2 H+ + HMG-CoA  (cytosol)
   Genes: 33959_._306_._peg_._1890